Phenylalanine, tyrosine and tryptophan biosynthesis - Streptomyces malaysiensis subsp. malaysiensis DSM 4137
KEGG pathway smal00400
Organism: Streptomyces malaysiensis subsp. malaysiensis DSM 4137 (Prokaryotes > Bacteria > Actinomycetota > Streptomyces)
Projected from a reference pathway through KEGG orthologs, so not all of it need apply to this organism.
Class: Metabolism > Amino acid metabolism

[Shikimate pathway, phosphoenolpyruvate + erythrose-4P => chorismate (module M00022, partly present)]
Step 1: Phosphoenolpyruvate + D-Erythrose 4-phosphate => 2-Dehydro-3-deoxy-D-arabino-heptonate 7-phosphate. Phosphoenolpyruvate + D-Erythrose 4-phosphate + H2O <=> 2-Dehydro-3-deoxy-D-arabino-heptonate 7-phosphate + Orthophosphate (R01826, EC 2.5.1.54). Catalysed by 3-deoxy-7-phosphoheptulonate synthase: SMALA_1616, SMALA_5797, SMALA_1282, SMALA_2051.
Step 2: 2-Dehydro-3-deoxy-D-arabino-heptonate 7-phosphate => 3-Dehydroquinate. 2-Dehydro-3-deoxy-D-arabino-heptonate 7-phosphate <=> 3-Dehydroquinate + Orthophosphate (R03083, EC 4.2.3.4). Catalysed by 3-dehydroquinate synthase: SMALA_6526.
Step 3: 3-Dehydroquinate <=> 3-Dehydroshikimate. 3-Dehydroquinate <=> 3-Dehydroshikimate + H2O (R03084, EC 4.2.1.10). Catalysed by 3-dehydroquinate dehydratase II: SMALA_7179.
Step 4: 3-Dehydroshikimate <=> Shikimate. Reaction R02413. No gene is listed for this step.
Step 5: Shikimate => Shikimate 3-phosphate. ATP + Shikimate <=> ADP + Shikimate 3-phosphate (R02412, EC 2.7.1.71). Catalysed by shikimate kinase: SMALA_6525.
Step 6: Shikimate 3-phosphate <=> 5-O-(1-Carboxyvinyl)-3-phosphoshikimate. Phosphoenolpyruvate + Shikimate 3-phosphate <=> Orthophosphate + 5-O-(1-Carboxyvinyl)-3-phosphoshikimate (R03460, EC 2.5.1.19). Catalysed by 3-phosphoshikimate 1-carboxyvinyltransferase: SMALA_5167.
Step 7: 5-O-(1-Carboxyvinyl)-3-phosphoshikimate => Chorismate. 5-O-(1-Carboxyvinyl)-3-phosphoshikimate <=> Chorismate + Orthophosphate (R01714, EC 4.2.3.5). Catalysed by chorismate synthase: SMALA_6524.

[Tryptophan biosynthesis, chorismate => tryptophan (module M00023, partly present)]
Step 1: Chorismate => Anthranilate. Chorismate + Ammonia <=> Anthranilate + Pyruvate + H2O (R00985, EC 4.1.3.27). Catalysed by anthranilate synthase component I: SMALA_1969. Alternatively: Chorismate + L-Glutamine <=> Anthranilate + Pyruvate + L-Glutamate (R00986, EC 4.1.3.27). Catalysed by anthranilate synthase component I: SMALA_1969.
Step 2: Anthranilate <=> N-(5-Phospho-D-ribosyl)anthranilate. N-(5-Phospho-D-ribosyl)anthranilate + Diphosphate <=> Anthranilate + 5-Phospho-alpha-D-ribose 1-diphosphate (R01073, EC 2.4.2.18). Catalysed by anthranilate phosphoribosyltransferase: SMALA_2075.
Step 3: N-(5-Phospho-D-ribosyl)anthranilate <=> 1-(2-Carboxyphenylamino)-1-deoxy-D-ribulose 5-phosphate (R03509, EC 5.3.1.24). Catalysed by phosphoribosyl isomerase A: SMALA_1983.
Step 4: 1-(2-Carboxyphenylamino)-1-deoxy-D-ribulose 5-phosphate <=> Indoleglycerol phosphate. 1-(2-Carboxyphenylamino)-1-deoxy-D-ribulose 5-phosphate <=> Indoleglycerol phosphate + CO2 + H2O (R03508, EC 4.1.1.48). Catalysed by indole-3-glycerol phosphate synthase: SMALA_1965.
Step 5: Indoleglycerol phosphate <=> L-Tryptophan. L-Serine + Indoleglycerol phosphate <=> L-Tryptophan + D-Glyceraldehyde 3-phosphate + H2O (R02722, EC 4.2.1.20). Catalysed by tryptophan synthase alpha chain: SMALA_1963; tryptophan synthase beta chain: SMALA_1964.

[Phenylalanine biosynthesis, chorismate => phenylpyruvate => phenylalanine (module M00024, partly present)]
Step 1: Chorismate <=> Prephenate (R01715, EC 5.4.99.5). Catalysed by chorismate mutase: SMALA_1948; chorismate mutase: SMALA_0725, SMALA_3372; chorismate mutase: SMALA_1717.
Step 2: Prephenate => Phenylpyruvate. Prephenate <=> Phenylpyruvate + H2O + CO2 (R01373, EC 4.2.1.51, 4.2.1.91). Catalysed by cyclohexadienyl dehydratase: SMALA_6043; prephenate dehydratase: SMALA_3814.
Step 3: Phenylpyruvate <=> L-Phenylalanine. L-Phenylalanine + 2-Oxoglutarate <=> Phenylpyruvate + L-Glutamate (R00694, EC 2.6.1.1, 2.6.1.9). Catalysed by aspartate aminotransferase: SMALA_6134, SMALA_7927, SMALA_4421; histidinol-phosphate aminotransferase: SMALA_0224, SMALA_1818, SMALA_1987, SMALA_3836.

[Tyrosine biosynthesis, chorismate => HPP => tyrosine (module M00025, partly present)]
Step 1: Chorismate <=> Prephenate. Reaction R01715 (SMALA_1948, SMALA_0725, SMALA_3372, SMALA_1717), as in step 1 of module M00024.
Step 2: Prephenate <=> 3-(4-Hydroxyphenyl)pyruvate. Prephenate + NAD+ <=> 3-(4-Hydroxyphenyl)pyruvate + CO2 + NADH + H+ (R01728, EC 1.3.1.12). Catalysed by prephenate dehydrogenase: SMALA_1716.
Step 3: 3-(4-Hydroxyphenyl)pyruvate <=> L-Tyrosine. L-Tyrosine + 2-Oxoglutarate <=> 3-(4-Hydroxyphenyl)pyruvate + L-Glutamate (R00734, EC 2.6.1.1, 2.6.1.9). Catalysed by aspartate aminotransferase: SMALA_6134, SMALA_7927, SMALA_4421; histidinol-phosphate aminotransferase: SMALA_0224, SMALA_1818, SMALA_1987, SMALA_3836.

[Further reactions]
L-Arogenate => L-Phenylalanine. L-Arogenate <=> L-Phenylalanine + H2O + CO2 (R00691, EC 4.2.1.51, 4.2.1.91). Catalysed by cyclohexadienyl dehydratase: SMALA_6043; prephenate dehydratase: SMALA_3814.
3-Dehydroshikimate => 3,4-Dihydroxybenzoate. 3-Dehydroshikimate <=> 3,4-Dihydroxybenzoate + H2O (R01627, EC 4.2.1.118). Catalysed by 3-dehydroshikimate dehydratase: SMALA_4904.
Shikimate <=> 3-Dehydroshikimate. Shikimate + NAD+ <=> 3-Dehydroshikimate + NADH + H+ (R06847, EC 1.1.1.24). Catalysed by quinate/shikimate dehydrogenase (NAD+): SMALA_4905.
Chorismate => (4R,5R)-4,5-Dihydroxycyclohexa-1(6),2-diene-1-carboxylate. Chorismate + H2O <=> (4R,5R)-4,5-Dihydroxycyclohexa-1(6),2-diene-1-carboxylate + Pyruvate (R10583, EC 3.3.2.13). Catalysed by chorismatase: SMALA_8314.
Chorismate => 3-Hydroxybenzoate. Chorismate <=> 3-Hydroxybenzoate + Pyruvate (R10597, EC 4.1.3.45). Catalysed by chorismate lyase / 3-hydroxybenzoate synthase: SMALA_1276.
Indoleglycerol phosphate <=> Indole. Indoleglycerol phosphate <=> Indole + D-Glyceraldehyde 3-phosphate (R02340, EC 4.2.1.20). Catalysed by tryptophan synthase alpha chain: SMALA_1963; tryptophan synthase beta chain: SMALA_1964.
Indole => L-Tryptophan. L-Serine + Indole <=> L-Tryptophan + H2O (R00674, EC 4.2.1.20). Catalysed by tryptophan synthase alpha chain: SMALA_1963; tryptophan synthase beta chain: SMALA_1964.
Quinate <=> 3-Dehydroquinate. Quinate + NAD+ <=> 3-Dehydroquinate + NADH + H+ (R01872, EC 1.1.1.24). Catalysed by quinate/shikimate dehydrogenase (NAD+): SMALA_4905.
